Lactobacillus reuteri strain M27U15 (Tjmoutinho/Lactobacillus): Arginine and proline metabolism
Organism: Limosilactobacillus reuteri
16 reactions and 10 genes.
The model file names no subsystems; reactions are grouped by the subsystem or pathway that their identifiers have in BiGG, VMH, KEGG or MetaCyc, so a group may be only a fragment of its pathway.

reaction | equation | compartment | EC | gene rule | PMID
ATP:L-glutamate 5-phosphotransferase | ATP + L-Glutamate ⇌ ADP + L-Glutamyl 5-phosphate | cytosol | 2.7.2.11 | 1598_._308_._peg_._399 | -
L-glutamate-5-semialdehyde:NADP+ 5-oxidoreductase (phosphorylating) | NADPH + H+ + L-Glutamyl 5-phosphate → NADP + Phosphate + L-Glutamate5-semialdehyde | cytosol | 1.2.1.41 | 1598_._308_._peg_._398 | -
L-glutamate 5-semialdehyde dehydratase (spontaneous) | L-Glutamate5-semialdehyde → H2O + H+ + 1-Pyrroline-5-carboxylate | cytosol | - | - | -
L-Proline:NADP+ 5-oxidoreductase | NADP + L-Proline ⇌ NADPH + 2 H+ + 1-Pyrroline-5-carboxylate | cytosol | 1.5.1.2 | 1598_._308_._peg_._397 | -
L-Proline:NAD+ 5-oxidoreductase | NAD + L-Proline ⇌ NADH + 2 H+ + 1-Pyrroline-5-carboxylate | cytosol | 1.5.1.2 | 1598_._308_._peg_._397 | -
L-Ornithine:2-oxo-acid aminotransferase | L-Glutamate + L-Glutamate5-semialdehyde → 2-Oxoglutarate + Ornithine | cytosol | 2.6.1.13 | - | -
L-ornithine carboxy-lyase (putrescine-forming) | Ornithine + H+ → CO2 + Putrescine | cytosol | 4.1.1.17 | 1598_._308_._peg_._153 | -
N2-Acetyl-L-ornithine amidohydrolase | H2O + N-Acetylornithine ⇌ Acetate + Ornithine | cytosol | 3.5.1.14, 3.5.1.16 | 1598_._308_._peg_._1965 | -
Carbamoyl-phosphate:L-ornithine carbamoyltransferase | Ornithine + Carbamoylphosphate → Phosphate + H+ + Citrulline | cytosol | 2.1.3.3 | 1598_._308_._peg_._808 | -
gamma-glutamyl-gamma aminobutyric acid dehydrogenase | H2O + NADP + gamma-glutamyl-gamma-butyraldehyde → NADPH + 2 H+ + gamma-Glutamyl-GABA | cytosol | 1.2.1.- | 1598_._308_._peg_._147 | -
L-Arginine iminohydrolase | H2O + L-Arginine → NH3 + Citrulline | cytosol | 3.5.3.6 | 1598_._308_._peg_._824 or 1598_._308_._peg_._824 | -
4-Guanidinobutanamide amidohydrolase | H2O + 4-Guanidinobutanamide → NH3 + 4-Guanidinobutanoate | cytosol | 3.5.1.4 | 1598_._308_._peg_._400 | -
4-Guanidinobutanoate amidinohydrolase | H2O + 4-Guanidinobutanoate ⇌ Urea + GABA | cytosol | 3.5.3.7 | 1598_._308_._peg_._655 | -
4-aminobutanal:NAD+ 1-oxidoreductase | H2O + NAD + 4-Aminobutanal → NADH + 2 H+ + GABA | cytosol | 1.2.1.-, 1.2.1.19, 1.2.1.3 | 1598_._308_._peg_._147 | -
rxn05126 | H2O + NAD + gamma-glutamyl-gamma-butyraldehyde → NADH + 2 H+ + gamma-Glutamyl-GABA | cytosol | 1.2.1.- | 1598_._308_._peg_._147 | -
N2-succinyl-L-arginine iminohydrolase (decarboxylating) | 2 H2O + 2 H+ + N2-Succinyl-L-arginine → CO2 + 2 NH3 + N2-Succinyl-L-ornithine | cytosol | 2.6.1.69, 3.5.3.23 | 1598_._308_._peg_._824 | -